Drug metabolism in Bacillus cereus BAG2O 1
Subsystem of AGORA2 Bacillus cereus BAG2O 1, a genome-scale metabolic model of Bacillus cereus BAG2O 1, version 2.01. It holds 8 reactions and 9 genes.

- 5-Aminosalicylic Acid (Mesalamine) + Acetyl-CoA => N-Acetyl-5-Aminosalicylic Acid + CoA in the cytosol. 5-aminosalicylic acid acetylation, encoded by 1053176.3.2591_48.peg or 1053176.3.3330_48.peg.
- O2 [extracellular space] + R788 (Fostamatinib) [extracellular space] => CO2 [extracellular space] + H+ [cytosol] + phosphate [cytosol] + R406 [extracellular space]. Glycerone Phosphate Phosphohydrolase (Fostamatinib), encoded by 1053176.3.2882.peg or 1053176.3.4258.peg.
- Chloramphenicol + H+ + NADPH <=> H2O + NADP+ + Nitrosochloramphenicol in the cytosol. Chloramphenicol Microbiota nitroreduction, encoded by 1053176.3.2908.peg or 1053176.3.3155.peg.
- Clonazepam + 3 H+ + 3 NADPH <=> 7-Aminoclonazepam + 2 H2O + 3 NADP+ in the cytosol. Clonazepam Microbiota nitroreduction, encoded by 1053176.3.2908.peg or 1053176.3.3155.peg.
- Gemcitabine + H2O + H+ => 2,2-Difluorodeoxyuridine + Ammonium in the cytosol. Cytidine Deaminase (Gemcitabine), encoded by 1053176.3.1697.peg or 1053176.3.4210.peg.
- 5-Fluorocytosine + H2O + H+ => 5-Fluorouracil + Ammonium in the cytosol. Cytosine Deaminase (5-Fluorocytosine), encoded by 1053176.3.4401.peg.
- Acetyl-CoA + Isoniazid <=> N-Acetylisoniazid + CoA in the cytosol. 5-aminosalicylic acid acetylation, encoded by 1053176.3.2591_48.peg or 1053176.3.3330_48.peg.
- 3 H+ + 3 NADPH + Nitrazepam, Benzalin, Neozepam <=> 7-Amino Nitrozepam + 2 H2O + 3 NADP+ in the cytosol. Nitrazepam Microbiota nitroreduction, encoded by 1053176.3.2908.peg or 1053176.3.3155.peg.